# Cardiolipin Biosynthesis CL(20:4(5Z,8Z,11Z,14Z)/20:3(11Z,14Z,17Z)/14:0/18:4(6Z,9Z,12Z,15Z)) (SMP0248774)

Organism: Homo sapiens
Category: Metabolite Pathway / Metabolic

## Summary
Cardiolipin (CL) is an important component of the inner mitochondrial membrane where it constitutes about 20% of the total lipid composition. It is essential for the optimal function of numerous enzymes that are involved in mitochondrial energy metabolism (Wikipedia). Cardiolipin biosynthesis occurs mainly in the mitochondria, but there also exists an alternative synthesis route for CDP-diacylglycerol that takes place in the endoplasmic reticulum. This second route may supplement this pathway. All membrane-localized enzymes are coloured dark green in the image. First, dihydroxyacetone phosphate (or glycerone phosphate) from glycolysis is used by the cytosolic enzyme glycerol-3-phosphate dehydrogenase [NAD(+)] to synthesize sn-glycerol 3-phosphate. Second, the mitochondrial outer membrane enzyme glycerol-3-phosphate acyltransferase esterifies an acyl-group to the sn-1 position of sn-glycerol 3-phosphate to form 1-acyl-sn-glycerol 3-phosphate (lysophosphatidic acid or LPA). Third, the enzyme 1-acyl-sn-glycerol-3-phosphate acyltransferase converts LPA into phosphatidic acid (PA or 1,2-diacyl-sn-glycerol 3-phosphate) by esterifying an acyl-group to the sn-2 position of the glycerol backbone. PA is then transferred to the inner mitochondrial membrane to continue cardiolipin synthesis. Fourth, magnesium-dependent phosphatidate cytidylyltransferase catalyzes the conversion of PA into CDP-diacylglycerol. Fifth, CDP-diacylglycerol--glycerol-3-phosphate 3-phosphatidyltransferase synthesizes phosphatidylglycerophosphate (PGP). Sixth, phosphatidylglycerophosphatase and protein-tyrosine phosphatase dephosphorylates PGP to form phosphatidylglycerol (PG). Last, cardiolipin synthase catalyzes the synthesis of cardiolipin by transferring a phosphatidyl group from a second CDP-diacylglycerol to PG. It requires a divalent metal cation cofactor.

## Proteins
Glycerol-3-phosphate dehydrogenase [NAD(+)], cytoplasmic (GPD1, P21695); 1-Acyl-sn-glycerol-3-phosphate acyltransferase epsilon (AGPAT5, Q9NUQ2); Phosphatidate cytidylyltransferase 2 (CDS2, O95674); CDP-diacylglycerol--glycerol-3-phosphate 3-phosphatidyltransferase, mitochondrial (PGS1, Q32NB8); Phosphatidylglycerophosphatase and protein-tyrosine phosphatase 1 (PTPMT1, Q8WUK0); Cardiolipin synthase (CRLS1, Q9UJA2); Glycerol-3-phosphate acyltransferase

## Genes in the diagram
GPAM

## Metabolites
Arachidonyl-CoA; Coenzyme A; Cytidine monophosphate; Cytidine triphosphate; Dihydroxyacetone phosphate; Eicosatrienoyl-CoA; Glycerol 3-phosphate; Hydrogen Ion; LysoPA(20:4(5Z,8Z,11Z,14Z)/0:0); NAD; NADH; PG(16:0/16:0); Phosphate; Pyrophosphate; Water

## Reactions among these elements
1. Dihydroxyacetone phosphate + NADH => Glycerol 3-phosphate + NAD; enzyme: Glycerol-3-phosphate dehydrogenase [NAD(+)], cytoplasmic (GPD1)
2. Arachidonyl-CoA + Glycerol 3-phosphate => Coenzyme A + LysoPA(20:4(5Z,8Z,11Z,14Z)/0:0); enzyme: Glycerol-3-phosphate acyltransferase (GPAM)

## References
PMID 16678169, PMID 21173190, PMID 22409430, PMID 18238778, PMID 24549054, PMID 7772607, PMID 14702039, PMID 17974005